Pathway: Nucleotide excision repair - Prosthecochloris sp. HL-130-GSB
KEGG pathway prs03420
Organism: Prosthecochloris sp. HL-130-GSB (Prokaryotes > Bacteria > Chlorobiota > Prosthecochloris)
The steps and any description are KEGG's general ones. This genome's genes are matched to them by orthology.
Class: Genetic Information Processing > Replication and repair

Genes:
B9H02_02195: excinuclease ABC subunit A [K03701]
B9H02_08205: excinuclease ABC subunit A [K03701]
B9H02_09185: excinuclease ABC subunit B [K03702]
B9H02_03445: excinuclease ABC subunit C [K03703]
B9H02_03295: ATP-dependent DNA helicase PcrA [K03657; EC 5.6.2.4]
